methylerythritol phosphate pathway II in an organism that the file does not name
Subsystem of halo_metacycmodel_50 (Halo-GEM), a genome-scale metabolic model of an organism that the file does not name. It holds 7 reactions and 6 genes.

reaction | equation | compartment | EC | gene rule | PMID
ISPH2-RXN: isopentenyl-diphosphate:NAD(P)+ oxidoreductase | (E)-4-hydroxy-3-methylbut-2-en-1-yl diphosphate + 2 H+ + 2 Reduced-ferredoxins => isopentenyl diphosphate + 2 Oxidized-ferredoxins + H2O | system | 1.17.7.4 | g1335 | -
RXN0-884: dimethylallyl-diphosphate:NAD(P)+ oxidoreductase | (E)-4-hydroxy-3-methylbut-2-en-1-yl diphosphate + 2 H+ + 2 Reduced-ferredoxins => dimethylallyl diphosphate + 2 Oxidized-ferredoxins + H2O | system | 1.17.7.4 | g1335 | -
DXS-RXN: 1-deoxy-D-xylulose-5-phosphate synthase;1-deoxy-D-xylulose 5-phosphate synthase;1-deoxyxylulose-5-phosphate synthase | D-glyceraldehyde 3-phosphate + H+ + pyruvate => CO2 + 1-deoxy-D-xylulose 5-phosphate | system | 2.2.1.7 | g1736 | -
DXPREDISOM-RXN: 1-deoxy-D-xylulose 5-phosphate reductoisomerase;1-deoxy-D-ribulose 5-phosphate reductoisomerase | 2-C-methyl-D-erythritol 4-phosphate + NADP+ <=> 1-deoxy-D-xylulose 5-phosphate + NADPH + H+ | system | 1.1.1.267 | g2465 | -
2.7.7.60-RXN: 2-C-methyl-D-erythritol 4-phosphate cytidylyltransferase;4-diphosphocytidyl-2C-methyl-D-erythritol synthase | 2-C-methyl-D-erythritol 4-phosphate + CTP + H+ => 4-(cytidine 5'-diphospho)-2-C-methyl-D-erythritol + diphosphate | system | 2.7.7.60 | g1003 | -
2.7.1.148-RXN: 4-(cytidine 5'-diphospho)-2-C-methyl-D-erythritol kinase;4-diphosphocytidyl-2-C-methyl-D-erythritol kinase | 4-(cytidine 5'-diphospho)-2-C-methyl-D-erythritol + ATP => 2-phospho-4-(cytidine 5'-diphospho)-2-C-methyl-D-erythritol + ADP + H+ | system | 2.7.1.148 | g3160 | -
RXN0-302: 2-C-methyl-D-erythritol 2,4-cyclodiphosphate synthase;2C-methyl-D-erythritol 2,4-cyclodiphosphate synthase | 2-phospho-4-(cytidine 5'-diphospho)-2-C-methyl-D-erythritol => 2-C-methyl-D-erythritol-2,4-cyclodiphosphate + CMP | system | 4.6.1.12 | g1002 | -